A KEGG organism pathway
Organism: Candidatus Nanosynbacter sp. TM7-008 (Prokaryotes > Bacteria > Bacteria incertae sedis > Nanosynbacter)
Genes are placed on KEGG's reference pathway by orthology. The organism may not use every step.
Only part of this genome's gene assignments is listed here.

[Reaction sequence 1 (genes listed for only part of it)]
(1) Glycerone phosphate <=> D-Glyceraldehyde 3-phosphate. D-Glyceraldehyde 3-phosphate <=> Glycerone phosphate (R01015, EC 5.3.1.1). Catalysed by triosephosphate isomerase (TIM): tpiA (LRM48_003055).
(2) D-Glyceraldehyde 3-phosphate <=> 3-Phospho-D-glyceroyl phosphate. D-Glyceraldehyde 3-phosphate + Orthophosphate + NAD+ <=> 3-Phospho-D-glyceroyl phosphate + NADH + H+ (R01061, EC 1.2.1.12). Catalysed by glyceraldehyde 3-phosphate dehydrogenase (phosphorylating): gap (LRM48_002625).
(3) 3-Phospho-D-glyceroyl phosphate <=> 3-Phospho-D-glycerate. Reaction R01512.
(4) 3-Phospho-D-glycerate <=> 2-Phospho-D-glycerate. 2-Phospho-D-glycerate <=> 3-Phospho-D-glycerate (R01518, EC 5.4.2.11). Catalysed by 2,3-bisphosphoglycerate-dependent phosphoglycerate mutase: LRM48_003240.
(5) 2-Phospho-D-glycerate <=> Phosphoenolpyruvate. 2-Phospho-D-glycerate <=> Phosphoenolpyruvate + H2O (R00658, EC 4.2.1.11). Catalysed by enolase 1/2/3: eno (LRM48_001840).
(6) Phosphoenolpyruvate => Pyruvate. ATP + Pyruvate <=> ADP + Phosphoenolpyruvate (R00200, EC 2.7.1.40). Catalysed by pyruvate kinase: pyk (LRM48_003065).

[Further reactions]
- alpha-D-Glucose 6-phosphate <=> D-Fructose 6-phosphate (R13199, EC 5.3.1.9). Catalysed by glucose/mannose-6-phosphate isomerase: LRM48_000200.
- Glycine => L-Serine. 5,10-Methylenetetrahydrofolate + Glycine + H2O <=> Tetrahydrofolate + L-Serine (R00945, EC 2.1.2.1). Catalysed by glycine hydroxymethyltransferase: glyA (LRM48_003150).
- alpha-D-Glucose 6-phosphate <=> beta-D-Fructose 6-phosphate (R02740, EC 5.3.1.9). Catalysed by glucose/mannose-6-phosphate isomerase: LRM48_000200.

Name of this pathway: Carbon metabolism - Candidatus Nanosynbacter sp. TM7-008
KEGG pathway nant01200
Class: Pathway map

[Modules complete in this genome]
- Glycolysis, core module involving three-carbon compounds (M00002)
